Bifidobacterium longum longum JDM301 (cgj-tang/MAMBO_MCMC_run): Methionine and cysteine metabolism
Organism: Bifidobacterium longum
8 reactions and 9 genes.
The model file names no subsystems; reactions are grouped by the subsystem or pathway that their identifiers have in BiGG, VMH, KEGG or MetaCyc, so a group may be only a fragment of its pathway.

1. Methyltransferase, EC 2.1.1.-
   5 Methyltetrahydropteroyltri L glutamate + S-Adenosyl-L-homocysteine + H+ <-> S-Adenosyl-L-methionine + Tetrahydropteroyltri L glutamate  (cytosol)
   Genes: 759350.9.peg.974

2. S-adenosylhomocysteine nucleosidase reversible, EC 3.2.2.9
   S-Adenosyl-L-homocysteine + H2O <-> Adenine + S-Ribosyl-L-homocysteine  (cytosol)
   Genes: 759350.9.peg.353 and 759350.9.peg.353

3. L-methionine-S-oxide reductase, reversible, EC 1.8.4.13, 1.8.4.14
   L-Methionine Sulfoxide + Reduced thioredoxin <-> H2O + L-methionine + Oxidized thioredoxin  (cytosol)
   Genes: 759350.9.peg.73

4. cysteine synthase (Thiosulfate), EC 2.5.1.47
   O-Acetyl-L-serine + Reduced thioredoxin + thiosulfate(2-) <-> acetate + L-cysteine + H+ + Sulfite + Oxidized thioredoxin  (cytosol)
   Genes: 759350.9.peg.555

5. O-succinylhomoserine lyase reversible, EC 4.2.99.9
   L-cysteine + O-Succinyl-L-homoserine <-> L-cystathionine + H+ + Succinate  (cytosol)
   Genes: 759350.9.peg.556

6. 5 methyltetrahydropteroyltriglutamate homocysteine S methyltransferase, EC 2.1.1.14
   5 Methyltetrahydropteroyltri L glutamate + L-homocysteine -> L-methionine + Tetrahydropteroyltri L glutamate  (cytosol)
   Genes: 759350.9.peg.974

7. Serine acetyltransferase (EC 2.3.1.30)
   Acetyl-CoA + L-serine -> O-Acetyl-L-serine + CoA  (cytosol)
   Genes: 759350.9.peg.1648 or 759350.9.peg.645 or 759350.9.peg.646

8. L-serine ammonia-lyase Glycine, serine and threonine metabolism EC:4.3.1.17
   L-serine -> Ammonium + pyruvate  (cytosol)
   Genes: 759350.9.peg.714